# Cardiolipin Biosynthesis CL(i-13:0/a-25:0/a-21:0/i-19:0)[rac] (SMP0427441)

Organism: Mus musculus
Category: Metabolite Pathway / Metabolic

## Summary
Cardiolipin (CL) is an important component of the inner mitochondrial membrane where it constitutes about 20% of the total lipid composition. It is essential for the optimal function of numerous enzymes that are involved in mitochondrial energy metabolism (Wikipedia). Cardiolipin biosynthesis occurs mainly in the mitochondria, but there also exists an alternative synthesis route for CDP-diacylglycerol that takes place in the endoplasmic reticulum. This second route may supplement this pathway. All membrane-localized enzymes are coloured dark green in the image. First, dihydroxyacetone phosphate (or glycerone phosphate) from glycolysis is used by the cytosolic enzyme glycerol-3-phosphate dehydrogenase [NAD(+)] to synthesize sn-glycerol 3-phosphate. Second, the mitochondrial outer membrane enzyme glycerol-3-phosphate acyltransferase esterifies an acyl-group to the sn-1 position of sn-glycerol 3-phosphate to form 1-acyl-sn-glycerol 3-phosphate (lysophosphatidic acid or LPA). Third, the enzyme 1-acyl-sn-glycerol-3-phosphate acyltransferase converts LPA into phosphatidic acid (PA or 1,2-diacyl-sn-glycerol 3-phosphate) by esterifying an acyl-group to the sn-2 position of the glycerol backbone. PA is then transferred to the inner mitochondrial membrane to continue cardiolipin synthesis. Fourth, magnesium-dependent phosphatidate cytidylyltransferase catalyzes the conversion of PA into CDP-diacylglycerol. Fifth, CDP-diacylglycerol--glycerol-3-phosphate 3-phosphatidyltransferase synthesizes phosphatidylglycerophosphate (PGP). Sixth, phosphatidylglycerophosphatase and protein-tyrosine phosphatase dephosphorylates PGP to form phosphatidylglycerol (PG). Last, cardiolipin synthase catalyzes the synthesis of cardiolipin by transferring a phosphatidyl group from a second CDP-diacylglycerol to PG. It requires a divalent metal cation cofactor.

## References
PMID 3027100, PMID 3755721, PMID 3015943, PMID 1721057, PMID 16682971, PMID 16141072